Taurine and hypotaurine metabolism in Bacillus anthracis str. H9401
Subsystem of Path2Models BMID000000142442, a genome-scale metabolic model of Bacillus anthracis str. H9401. It holds 5 reactions and 8 genes.
The model assigns no subsystems; reactions are grouped by the KEGG pathway of their KEGG reaction, so a group may be only a fragment of its pathway. Arrows are two-way because the pipeline did not curate directions.

1. L-Alanine:NAD+ oxidoreductase (deaminating) (MNXR621_i), EC 1.4.1.1
   H2O + L-alanine zwitterion + NAD(+) <=> H(+) + NADH(2-) + NH4(+) + pyruvate  (intracellular)
   Genes: H9401_0564 or H9401_4649

2. L-glutamate:NAD+ oxidoreductase (deaminating) (MNXR32818_i), EC 1.4.1.2, 1.4.1.3, 1.4.1.4
   H2O + NAD(+) + L-glutamate <=> H(+) + NADH(2-) + NH4(+) + 2-oxoglutarate  (intracellular)
   Genes: H9401_1421 or H9401_0503 or H9401_1475

3. acetyl-CoA:phosphate acetyltransferase (MNXR4502_i), EC 2.3.1.8
   CoA + acetyl phosphate(2-) <=> acetyl-CoA(4-) + phosphate  (intracellular)
   Genes: H9401_5378

4. (5-L-glutamyl)-peptide:taurine 5-glutamyltransferase (MNXR59275_i), EC 2.3.2.2
   taurine + (5-L-Glutamyl)-peptide <=> a peptide + 5-Glutamyl-taurine  (intracellular)
   Genes: H9401_5748

5. ATP:acetate phosphotransferase (MNXR390_i), EC 2.7.2.1, 2.7.2.15
   acetyl phosphate(2-) + ADP <=> acetate + ATP  (intracellular)
   Genes: H9401_4664